One subsystem of AGORA2 Staphylococcus aureus ST228 16035, a genome-scale metabolic model of Staphylococcus aureus ST228 16035, version 2.01: 5 reactions and 3 genes.

1. beta-fructofuranosidase, EC 3.2.1.26
   Water + Sucrose 6-phosphate -> D-Fructose + D-Glucose 6-phosphate  (cytosol)

2. Alpha-Glucosidase, EC 3.2.1.20
   Water + Maltose -> 2 D-glucose  (cytosol)
   Genes: Staphylococcus_aureus_ST228_16035__.RAST.CDS.1380

3. maltose-6-phosphate hydrolase, EC 3.2.1.122
   Water + Maltose 6-phosphate -> D-Glucose 6-phosphate + D-glucose  (cytosol)

4. maltose O-acetyltransferase, EC 2.3.1.79
   Acetyl-CoA + Maltose <-> Acetyl-maltose + Coenzyme A  (cytosol)
   Genes: Staphylococcus_aureus_ST228_16035__.RAST.CDS.2404

5. trehalose-6-phosphate hydrolase, EC 3.2.1.93
   Water + alpha,alpha-Trehalose 6-phosphate -> D-Glucose 6-phosphate + D-glucose  (cytosol)
   Genes: Staphylococcus_aureus_ST228_16035__.RAST.CDS.425

Genes: Staphylococcus_aureus_ST228_16035__.RAST.CDS.1380, Staphylococcus_aureus_ST228_16035__.RAST.CDS.2404, Staphylococcus_aureus_ST228_16035__.RAST.CDS.425

Subsystem: Starch and sucrose metabolism